One subsystem of new_model_v2 (LewisLabUCSD/celegans_reconciliation), a genome-scale metabolic model of an organism or community that the file does not name: 3 reactions and 4 genes.

reaction | equation | compartment | EC | gene rule | PMID
myo-Inositol:oxygen oxidoreductase | O2 + myo-Inositol => H+ + H2O + D-Glucuronate | cytosol | - | C54E4.5 | -
uronolactonase | H+ + D-Glucuronate <=> H2O + D-glucurono-6,3-lactone | cytosol | - | unknown gene | -
D-Glucuronolactone:NAD+ oxidoreductase | 2 H2O + NAD+ + D-glucurono-6,3-lactone <=> 3 H+ + NADH + D-Glucarate | cytosol | - | (K04F1.15 or T05H4.13) or F54D8.32 | -

Subsystem: Ascorbate and aldarate metabolism